Naphthalene degradation - Mycoplasmopsis bovis CQ-W70
KEGG pathway mbq00626
Organism: Mycoplasmopsis bovis CQ-W70 (Prokaryotes > Bacteria > Mycoplasmatota > Mycoplasmopsis)
Genes are placed on KEGG's reference pathway by orthology. The organism may not use every step.
Only part of this genome's gene assignments is listed here.
Class: Metabolism > Xenobiotics biodegradation and metabolism

Reactions:
- 1-Hydroxymethylnaphthalene => 1-Naphthaldehyde. 1-Hydroxymethylnaphthalene + NAD+ <=> 1-Naphthaldehyde + NADH + H+ (R06917, EC 1.1.1.1). Catalysed by alcohol dehydrogenase, propanol-preferring: K668_01660.
- (2-Naphthyl)methanol => 2-Naphthaldehyde. (2-Naphthyl)methanol + NAD+ <=> 2-Naphthaldehyde + NADH + H+ (R06927, EC 1.1.1.1). Catalysed by alcohol dehydrogenase, propanol-preferring: K668_01660.
